Alternate Carbon Metabolism in an organism or community that the file does not name
Subsystem of iPC815 (pascalaldo/bigg_models_data), a genome-scale metabolic model of an organism or community that the file does not name. It holds 81 reactions and 61 genes.
The model file names no subsystems; reactions are grouped by the subsystem or pathway that their identifiers have in BiGG, VMH, KEGG or MetaCyc, so a group may be only a fragment of its pathway.

1. 2-dehydro-D-gluconate reductase (NADH)
   2-Dehydro-D-gluconate + H+ + NADH => D-Gluconate + NAD+  (cytosol)
   Genes: YPO4078

2. 5-dehydro-D-gluconate reductase, EC 1.1.1, 1.1.1.69
   5-Dehydro-D-gluconate + H+ + NADPH <=> D-Gluconate + NADP+  (cytosol)
   Genes: YPO2539

3. gluconokinase, EC 2.7.1.12
   ATP + D-Gluconate => 6-Phospho-D-gluconate + ADP + H+  (cytosol)
   Genes: YPO3953

4. 2-dehydro-D-gluconate reductase (NADPH), EC 1.1.1.215
   2-Dehydro-D-gluconate + H+ + NADPH => D-Gluconate + NADP+  (cytosol)
   Genes: YPO4078

5. 3-keto-L-gulonate kinase, EC 2.7.1.53
   3-Dehydro-L-gulonate + ATP => 3-keto-L-gulonate-6-phosphate + ADP + H+  (cytosol)
   Genes: YPO3334

6. alpha-amylase (periplasm)
   1;4-alpha-D-glucan => Maltohexaose  (periplasm)
   Genes: YPO4080

7. N-Acetylneuraminate lyase, EC 4.1.3.3
   N-Acetylneuraminate => N-Acetyl-D-mannosamine + pyruvate  (cytosol)
   Genes: YPO3024

8. N-acetyl-D-mannosamine kinase, EC 2.7.1.60
   N-Acetyl-D-mannosamine + ATP => N-Acetyl-D-mannosamine 6-phosphate + ADP + H+  (cytosol)
   Genes: YPO3020

9. N-acetylmannosamine 6-phosphate epimerase, EC 5.1.3.9
   N-Acetyl-D-mannosamine 6-phosphate <=> N-Acetyl-D-glucosamine 6-phosphate  (cytosol)
   Genes: YPO3023

10. N-acetylglucosamine-6-phosphate deacetylase, EC 3.5.1.25
   N-Acetyl-D-glucosamine 6-phosphate + H2O => Acetate + D-Glucosamine 6-phosphate  (cytosol)
   Genes: YPO2626

11. glucosamine-6-phosphate deaminase, EC 3.5.99.6
   D-Glucosamine 6-phosphate + H2O => D-Fructose 6-phosphate + Ammonium  (cytosol)
   Genes: YPO2627

12. mannitol-1-phosphate 5-dehydrogenase, EC 1.1.1.17
   D-Mannitol 1-phosphate + NAD+ <=> D-Fructose 6-phosphate + H+ + NADH  (cytosol)
   Genes: YPO4067

13. mannose-6-phosphate isomerase, EC 5.3.1.8
   D-Mannose 6-phosphate <=> D-Fructose 6-phosphate  (cytosol)
   Genes: YPO2263

14. alcohol dehydrogenase (glycerol), EC 1.1.1.21, 1.1.1.72
   D-Glyceraldehyde + H+ + NADH <=> Glycerol + NAD+  (cytosol)
   Genes: YPO1502

15. glycerol kinase, EC 2.7.1.30
   ATP + Glycerol => ADP + Glycerol 3-phosphate + H+  (cytosol)
   Genes: YPO3312

16. Allose 6-phosphate isomerase, EC 5.3.1.6
   D-Allose 6-phosphate <=> Allulose 6-phosphate  (cytosol)
   Genes: YPO3353

17. allantoate amidohydrolase, EC 3.5.3.9
   Allantoate + 2 H2O + 2 H+ => CO2 + 2 Ammonium + (-)-Ureidoglycolate  (cytosol)
   Genes: YPO3249

18. altronate hydrolase, EC 4.2.1.7
   D-Altronate => 2-Dehydro-3-deoxy-D-gluconate + H2O  (cytosol)
   Genes: YPO0581

19. 2-dehydro-3-deoxygluconokinase, EC 2.7.1.178, 2.7.1.45
   2-Dehydro-3-deoxy-D-gluconate + ATP => 2-Dehydro-3-deoxy-D-gluconate 6-phosphate + ADP + H+  (cytosol)
   Genes: YPO3990

20. L-arabinose isomerase, EC 5.3.1.4, 5.3.1.5
   L-Arabinose <=> L-Ribulose  (cytosol)
   Genes: YPO2253

21. L-ribulokinase (L-ribulose), EC 2.7.1.16
   ATP + L-Ribulose => ADP + H+ + L-Ribulose 5-phosphate  (cytosol)
   Genes: YPO2254

22. L-ribulose-phosphate 4-epimerase, EC 5.1.3.4
   L-Ribulose 5-phosphate <=> D-Xylulose 5-phosphate  (cytosol)
   Genes: YPO3326

23. 2;5-diketo-D-gluconate reductase
   2;5-diketo-D-gluconate + H+ + NADPH => 2-Dehydro-L-gulonate + NADP+  (cytosol)
   Genes: YPO1075 or YPO0676

24. 2-dehydro-L-gulonate reductase (NADH)
   2-Dehydro-L-gulonate + H+ + NADH => L-Idonate + NAD+  (cytosol)
   Genes: YPO4078

25. 2-dehydro-L-gulonate reductase (NADPH)
   2-Dehydro-L-gulonate + H+ + NADPH => L-Idonate + NADP+  (cytosol)
   Genes: YPO4078

26. 2;5-diketo-D-gluconate reductase (NADH)
   2;5-diketo-D-gluconate + H+ + NADH => 5-Dehydro-D-gluconate + NAD+  (cytosol)
   Genes: YPO4078

27. 2;5-diketo-D-gluconate reductase (NADPH), EC 1.1.1, 1.1.1.215
   2;5-diketo-D-gluconate + H+ + NADPH => 5-Dehydro-D-gluconate + NADP+  (cytosol)
   Genes: YPO4078

28. fructose-1-phosphate kinase, EC 2.7.1.56
   ATP + D-Fructose 1-phosphate => ADP + D-Fructose 1;6-bisphosphate + H+  (cytosol)
   Genes: YPO1299

29. glucuronate isomerase (D-glucuronate), EC 5.3.1.12
   D-Glucuronate <=> D-Fructuronate  (cytosol)
   Genes: YPO0579

30. glucuronate isomerase (D-galacturonate), EC 5.3.1.12
   D-Galacturonate <=> D-Tagaturonate  (cytosol)
   Genes: YPO0579

31. hydroxypyruvate isomerase, EC 5.3.1.22
   Hydroxypyruvate <=> 2-Hydroxy-3-oxopropanoate  (cytosol)
   Genes: YPO1238

32. Hydroxypyruvate reductase (NADH), EC 1.1.1.26, 1.1.1.29, 1.1.1.81
   H+ + Hydroxypyruvate + NADH => (R)-Glycerate + NAD+  (cytosol)
   Genes: YPO4078

33. Hydroxypyruvate reductase (NADPH), EC 1.1.1, 1.1.1.79, 1.1.1.81
   H+ + Hydroxypyruvate + NADPH => (R)-Glycerate + NADP+  (cytosol)
   Genes: YPO4078

34. b-galactosidase, EC 3.2.1.108, 3.2.1.23
   H2O + Lactose => D-Galactose + D-Glucose  (periplasm)
   Genes: YPO0616

35. Lyxose isomerase, EC 5.3.1.-
   L-Lyxose => L-Xylulose  (cytosol)
   Genes: YPO0329

36. L-xylulokinase, EC 2.7.1.53
   ATP + L-Xylulose => ADP + H+ + L-Xylulose 5-phosphate  (cytosol)
   Genes: YPO3334

37. malate decarboxylating oxidoreductase (decarboxylating), EC 1.1.1.83
   D-Malate + NAD+ => CO2 + NADH + pyruvate  (cytosol)
   Genes: YPO2496

38. D-mannonate hydrolyase, EC 4.2.1.8
   D-Mannonate => 2-Dehydro-3-deoxy-D-gluconate + H2O  (cytosol)
   Genes: YPO1283

39. 2-Oxobutanoate formate lyase, EC 2.3.1, 2.3.1.54
   2-Oxobutanoate + CoA => Formate + Propanoyl-CoA  (cytosol)
   Genes: YPO2705

40. Propanoyl-CoA: succinate CoA-transferase, EC 2.8.3.1
   Propanoyl-CoA + Succinate => Propionate (n-C3:0) + Succinyl-CoA  (cytosol)
   Genes: YPO1926

41. Phosphate acetyltransferase, EC 2.3.1.222, 2.3.1.8
   Phosphate + Propanoyl-CoA => CoA + Propanoyl phosphate  (cytosol)
   Genes: YPO2567

42. 2-oxopent-4-enoate hydratase, EC 4.2.1.80
   H2O + 2-Oxopent-4-enoate => 4-Hydroxy-2-oxopentanoate  (cytosol)
   Genes: YPO1766

43. Phosphofructokinase, EC 2.7.1.11, 2.7.1.144, 2.7.1.56
   ATP + D-Tagatose 6-phosphate => ADP + H+ + D-Tagatose 1;6-biphosphate  (cytosol)
   Genes: YPO0078

44. Tagatose-bisphosphate aldolase, EC 4.1.2.40
   D-Tagatose 1;6-biphosphate <=> Dihydroxyacetone phosphate + glyceraldehyde 3-phosphate  (cytosol)
   Genes: YPO0832 and YPO0844

45. glycerol-3-phosphate dehydrogenase (NADP), EC 1.1.1.94
   Dihydroxyacetone phosphate + H+ + NADPH => Glycerol 3-phosphate + NADP+  (cytosol)
   Genes: YPO0068

46. Rhamnulose-1-phosphate aldolase, EC 4.1.2.19
   L-Rhamnulose 1-phosphate <=> Dihydroxyacetone phosphate + L-Lactaldehyde  (cytosol)
   Genes: YPO0328

47. Phosphoglycolate phosphatase, EC 3.1.3.18
   2-Phosphoglycolate + H2O => Glycolate + Phosphate  (cytosol)
   Genes: YPO0156

48. Glycolate oxidase
   Glycolate + Ubiquinone-8 => Glyoxylate + Ubiquinol-8  (cytosol)

49. Glycolate oxidase
   Glycolate + Menaquinone 8 => Glyoxylate + Menaquinol 8  (cytosol)

50. Glycolate oxidase
   2-Demethylmenaquinone 8 + Glycolate => 2-Demethylmenaquinol 8 + Glyoxylate  (cytosol)

51. Phytase (periplasm)
   6 H2O + myo-Inositol hexakisphosphate => myo-Inositol + 6 Phosphate  (periplasm)
   Genes: YPO1648

52. phosphomannomutase, EC 5.4.2.8
   D-Mannose 1-phosphate <=> D-Mannose 6-phosphate  (cytosol)
   Genes: YPO3097

53. phosphopentomutase, EC 5.4.2, 5.4.2.2, 5.4.2.7
   alpha-D-Ribose 1-phosphate <=> alpha-D-Ribose 5-phosphate  (cytosol)
   Genes: YPO0439

54. phosphopentomutase 2 (deoxyribose), EC 5.4.2.7
   2-Deoxy-D-ribose 1-phosphate <=> 2-Deoxy-D-ribose 5-phosphate  (cytosol)
   Genes: YPO0439

55. deoxyribose-phosphate aldolase, EC 4.1.2.4
   2-Deoxy-D-ribose 5-phosphate => acetaldehyde + glyceraldehyde 3-phosphate  (cytosol)
   Genes: YPO0436

56. ribose-1;5-bisphosphokinase, EC 2.7.4.23
   ATP + D-Ribose 1;5-bisphosphate => ADP + 5-Phospho-alpha-D-ribose 1-diphosphate  (cytosol)
   Genes: YPO3464

57. ribokinase, EC 2.7.1.15
   ATP + D-Ribose => ADP + H+ + alpha-D-Ribose 5-phosphate  (cytosol)
   Genes: YPO0008

58. L-rhamnose isomerase, EC 5.3.1.14
   L-Rhamnose <=> L-Rhamnulose  (cytosol)
   Genes: YPO0329

59. rhamnulokinase, EC 2.7.1.5
   ATP + L-Rhamnulose => ADP + H+ + L-Rhamnulose 1-phosphate  (cytosol)
   Genes: YPO0330

60. Taurine dioxygenase, EC 1.14.11.17
   2-Oxoglutarate + O2 + Taurine => Aminoacetaldehyde + CO2 + H+ + Sulfite + Succinate  (cytosol)
   Genes: YPO0185

61. trehalose-6-phosphate hydrolase, EC 3.2.1.122, 3.2.1.93
   H2O + alpha;alpha-Trehalose 6-phosphate => D-Glucose 6-phosphate + D-Glucose  (cytosol)
   Genes: YPO3696

62. phosphoglucomutase, EC 5.4.2.2, 5.4.2.5, 5.4.2.8
   D-Glucose 1-phosphate <=> D-Glucose 6-phosphate  (cytosol)
   Genes: YPO2686

63. xylose isomerase, EC 5.3.1.5
   D-Glucose <=> D-Fructose  (cytosol)
   Genes: YPO4038

64. hexokinase (D-fructose:ATP), EC 2.7.1.1, 2.7.1.4
   ATP + D-Fructose => ADP + D-Fructose 6-phosphate + H+  (cytosol)
   Genes: YPO3211

65. beta-galatosidase, EC 3.2.1.108, 3.2.1.23
   H2O + Lactose <=> D-Galactose + D-Glucose  (cytosol)
   Genes: YPO1654

66. galactokinase, EC 2.7.1.6
   ATP + D-Galactose <=> ADP + alpha-D-Galactose 1-phosphate + H+  (cytosol)
   Genes: YPO1137

67. UDPglucose--hexose-1-phosphate uridylyltransferase, EC 2.7.7.12
   alpha-D-Galactose 1-phosphate + UDPglucose <=> D-Glucose 1-phosphate + UDPgalactose  (cytosol)
   Genes: YPO1138

68. UDPglucose 4-epimerase, EC 5.1.3.2
   UDPglucose <=> UDPgalactose  (cytosol)
   Genes: YPO1139

69. xylose isomerase, EC 5.3.1.5
   D-Xylose <=> D-Xylulose  (cytosol)
   Genes: YPO4038

70. xylulokinase, EC 2.7.1.17
   ATP + D-Xylulose => ADP + H+ + D-Xylulose 5-phosphate  (cytosol)
   Genes: YPO4039

71. D-arabinose 5-phosphate isomerase, EC 5.3.1.13
   D-ribulose 5-phosphate <=> D-arabinose 5-phosphate  (cytosol)
   Genes: YPO3577

72. 3,5-cyclic-nucleotide phosphodiesterase
   cyclic diguanosine monophosphate + H2O => 5-Phosphoguanylyl(3->5)guanosine + H+  (cytosol)
   Genes: YPO3996

73. Amylomaltase (maltotriose), EC 2.4.1.25
   Maltose + Maltotriose => D-Glucose + Maltotetraose  (cytosol)
   Genes: YPO0126

74. Amylomaltase (maltotetraose), EC 2.4.1.25
   Maltose + Maltotetraose => D-Glucose + Maltopentaose  (cytosol)
   Genes: YPO0126

75. Amylomaltase (maltopentaose), EC 2.4.1.25
   Maltose + Maltopentaose => D-Glucose + Maltohexaose  (cytosol)
   Genes: YPO0126

76. Amylomaltase (maltohexaose), EC 2.4.1.25
   Maltose + Maltohexaose => D-Glucose + Maltoheptaose  (cytosol)
   Genes: YPO0126

77. Maltodextrin glucosidase (maltoheptaose), EC 3.2.1.20
   H2O + Maltoheptaose => D-Glucose + Maltohexaose  (cytosol)
   Genes: YPO3200

78. Maltodextrin glucosidase (maltohexaose), EC 3.2.1.20
   H2O + Maltohexaose => D-Glucose + Maltopentaose  (cytosol)
   Genes: YPO3200

79. Maltodextrin glucosidase (maltopentaose), EC 3.2.1.20, 3.2.1.74
   H2O + Maltopentaose => D-Glucose + Maltotetraose  (cytosol)
   Genes: YPO3200

80. Maltodextrin glucosidase (maltotetraose)
   H2O + Maltotetraose => D-Glucose + Maltotriose  (cytosol)
   Genes: YPO3200

81. Maltodextrin glucosidase (maltotriose), EC 3.2.1.20
   H2O + Maltotriose => D-Glucose + Maltose  (cytosol)
   Genes: YPO3200

Genes: YPO4078, YPO3334, YPO2539, YPO4080, YPO3024, YPO2626, YPO1502, YPO3353, YPO3249, YPO0581, YPO0126, YPO3023, YPO3020, YPO2253, YPO3990, YPO1075, YPO0676, YPO0436, YPO1299, YPO0068, YPO2627, YPO1137, YPO3312, YPO3953, YPO0579, YPO3211, YPO1238, YPO0616, YPO0329, YPO4067, YPO2496, YPO2263, YPO3200, YPO1283, YPO2705, YPO1766, YPO0078, YPO0156, YPO2686, YPO1648, YPO3097, YPO1926, YPO0439, YPO2567, YPO3464, YPO0008, YPO2254, YPO3326, YPO0330, YPO0328, YPO0185, YPO0832, YPO0844, YPO3696, YPO1139, YPO1138, YPO4038, YPO4039, YPO3577, YPO1654, YPO3996